Arnold2014_WT_cold_Loopless_tpt2 (HAHerrmann/FluxSamplingCol0Fum2): biomass reaction
Organism: Arabidopsis thaliana
4 reactions.

1. Amino acid composition
   Proline + Serine + Alanine + Glutamine + Asparagine + Aspartate + Leucine + Glutamate + Threonine + Tryptophan + Tyrosine + Cysteine + Valine + Glycine + Arginine + Histidine + Isoleucine + Phenylalanine + Methionine + Lysine →  (cytosol) Closed in the default model.

2. Carbon limiting biomass
   80.5717 Isoleucine [cytosol] + 142.422 Leucine [cytosol] + 0.68091 2-Deoxyadenosine 5-triphosphate [cytosol] + 0.15305 GABA, 4-Aminobutyrate [cytosol] + 64.1977 Arginine [cytosol] + 59.6508 Phenylalanine [cytosol] + 14.6073 Ornithine [chloroplast] + 125.429 Threonine [cytosol] + 227.347 Starch, X+2 glucose units [chloroplast] + 0.61307 Uridine triphosphate [cytosol] + 1.30199 Succinate [mitochondrion] + 42.3346 Tyrosine [cytosol] + 90.6841 Aspartate [cytosol] + 245.77 Glycine [cytosol] + 96.8832 Proline [cytosol] + 0.40478 Guanosine triphosphate [cytosol] + 0.40366 2-Deoxycytidine 5-triphosphate [cytosol] + 77.5839 Fumarate [mitochondrion] + 45.7267 Glutamine [cytosol] + 132.782 Serine [cytosol] + 38.112 Malate [mitochondrion] + 0.31189 Shikimate [chloroplast] + 207.461 Alanine [cytosol] + 103.376 Glutamate [cytosol] + 30.3798 Methionine [cytosol] + 92.8976 Lysine [cytosol] + 0.37141 2-Deoxyguanosine 5-triphosphate [cytosol] + 1.15818 Trehalose [cytosol] + 33.8494 Glucose [cytosol] + 0.58559 ATP [cytosol] + 29.8197 Histidine [cytosol] + 363.883 Cellulose, 2 repeat units [cytosol] + 2.27742 Maltose [cytosol] + 61.8204 Asparagine [cytosol] + 14.7742 Fructose [cytosol] + 15.0859 Tryptophan [cytosol] + 131.213 Valine [cytosol] + 0.49638 Cytidine triphosphate [cytosol] + 45.3982 Sucrose [cytosol] + 5.53164 Urea [mitochondrion] + 0.69281 2-Deoxythymidine 5-triphosphate [cytosol] + 779.97 Malonyl-acyl-carrier-protein [chloroplast] + 27.9121 Cysteine [cytosol] → 2673.89 H+, proton [chloroplast] + 779.97 Acyl-carrier protein [chloroplast] Closed in the default model.

3. Nitrogen limiting biomass
   136.842 Isoleucine [cytosol] + 241.743 Leucine [cytosol] + 0.72193 2-Deoxyadenosine 5-triphosphate [cytosol] + 0.58323 GABA, 4-Aminobutyrate [cytosol] + 142.535 Arginine [cytosol] + 101.656 Phenylalanine [cytosol] + 9.64682 Ornithine [chloroplast] + 204.616 Threonine [cytosol] + 335.543 Starch, X+2 glucose units [chloroplast] + 0.65 Uridine triphosphate [cytosol] + 1.62992 Succinate [mitochondrion] + 71.7365 Tyrosine [cytosol] + 154.489 Aspartate [cytosol] + 415.158 Glycine [cytosol] + 164.003 Proline [cytosol] + 0.42916 Guanosine triphosphate [cytosol] + 0.42798 2-Deoxycytidine 5-triphosphate [cytosol] + 11.5874 Fumarate [mitochondrion] + 84.1204 Glutamine [cytosol] + 224.023 Serine [cytosol] + 10.8986 Malate [mitochondrion] + 0.19059 Shikimate [chloroplast] + 351.016 Alanine [cytosol] + 176.895 Glutamate [cytosol] + 51.8182 Methionine [cytosol] + 159.107 Lysine [cytosol] + 0.39378 2-Deoxyguanosine 5-triphosphate [cytosol] + 2.82436 Trehalose [cytosol] + 23.5392 Glucose [cytosol] + 0.62086 ATP [cytosol] + 50.5994 Histidine [cytosol] + 363.883 Cellulose, 2 repeat units [cytosol] + 5.37965 Maltose [cytosol] + 110.85 Asparagine [cytosol] + 10.6691 Fructose [cytosol] + 26.6481 Tryptophan [cytosol] + 222.618 Valine [cytosol] + 0.52628 Cytidine triphosphate [cytosol] + 87.0151 Sucrose [cytosol] + 10.3653 Urea [mitochondrion] + 0.73455 2-Deoxythymidine 5-triphosphate [cytosol] + 826.957 Malonyl-acyl-carrier-protein [chloroplast] + 47.3624 Cysteine [cytosol] → 5581.92 H+, proton [chloroplast] + 826.957 Acyl-carrier protein [chloroplast] Closed in the default model.

4. Light limiting biomass
   89.8269 Isoleucine [cytosol] + 158.771 Leucine [cytosol] + 0.68091 2-Deoxyadenosine 5-triphosphate [cytosol] + 0.09401 GABA, 4-Aminobutyrate [cytosol] + 74.6825 Arginine [cytosol] + 66.6617 Phenylalanine [cytosol] + 1.58654 Ornithine [chloroplast] + 136.683 Threonine [cytosol] + 294.862 Starch, X+2 glucose units [chloroplast] + 0.61307 Uridine triphosphate [cytosol] + 0.98709 Succinate [mitochondrion] + 47.0292 Tyrosine [cytosol] + 101.038 Aspartate [cytosol] + 273.483 Glycine [cytosol] + 108.037 Proline [cytosol] + 0.40478 Guanosine triphosphate [cytosol] + 0.40366 2-Deoxycytidine 5-triphosphate [cytosol] + 67.2073 Fumarate [mitochondrion] + 51.2643 Glutamine [cytosol] + 147.499 Serine [cytosol] + 50.9964 Malate [mitochondrion] + 0.37924 Shikimate [chloroplast] + 230.671 Alanine [cytosol] + 116.394 Glutamate [cytosol] + 33.615 Methionine [cytosol] + 103.594 Lysine [cytosol] + 0.37141 2-Deoxyguanosine 5-triphosphate [cytosol] + 0.57736 Trehalose [cytosol] + 18.4787 Glucose [cytosol] + 0.58559 ATP [cytosol] + 33.2443 Histidine [cytosol] + 363.883 Cellulose, 2 repeat units [cytosol] + 2.60958 Maltose [cytosol] + 70.5431 Asparagine [cytosol] + 12.0349 Fructose [cytosol] + 16.871 Tryptophan [cytosol] + 146.269 Valine [cytosol] + 0.49638 Cytidine triphosphate [cytosol] + 30.6684 Sucrose [cytosol] + 2.84043 Urea [mitochondrion] + 0.69281 2-Deoxythymidine 5-triphosphate [cytosol] + 779.97 Malonyl-acyl-carrier-protein [chloroplast] + 31.1176 Cysteine [cytosol] → 3125.54 H+, proton [chloroplast] + 779.97 Acyl-carrier protein [chloroplast] Closed in the default model.